Cysteine Metabolism in an organism or community that the file does not name
Subsystem of Skeletal Muscle ['T3(81416)'] (ACabbia/tissueModels-distance), a genome-scale metabolic model of an organism or community that the file does not name. It holds 17 reactions and 12 genes.
The model file names no subsystems; reactions are grouped by the subsystem or pathway that their identifiers have in BiGG, VMH, KEGG or MetaCyc, so a group may be only a fragment of its pathway.

1. 3-sulfino-alanine transaminase (irreversible) (3SALATAi), EC 2.6.1.1
   3-sulfino-L-alanine(1-) + 2-oxoglutarate(2-) + proton => 3-sulfinylpyruvic acid + L-glutamate(1-)  (cytoplasm)
   Genes: HGNC:4432

2. 3-sulfinopyruvate hydrolase (spotaneous reaction) (3SPYRSP), EC 3.13.1
   3-sulfinylpyruvic acid + water => proton + pyruvate + hydrogensulfite  (cytoplasm)

3. 3-Mercaptopyruvate:cyanide sulfurtransferase Cysteine metabolism EC:2.8.1.2 (r0595)
   proton + 3-mercaptopyruvate + hydrogensulfite => hydroxidodioxidosulfidosulfate(1-) + pyruvate  (cytoplasm)
   Genes: HGNC:12388 or HGNC:7223

4. sulfite oxidase (SULFOX), EC 1.8.2.1
   2 ferricytochrome c [mitochondrion] + water [cytoplasm] + hydrogensulfite [cytoplasm] => 2 ferrocytochrome c [mitochondrion] + 2 proton [cytoplasm] + sulfate [cytoplasm]
   Genes: HGNC:11460

5. cysteine transaminase (CYSTA), EC 2.6.1.1, 2.6.1.3
   2-oxoglutarate(2-) + L-cysteine <=> L-glutamate(1-) + 3-mercaptopyruvate  (cytoplasm)
   Genes: HGNC:4432

6. L-Cysteate:2-oxoglutarate aminotransferase (LCYSTAT), EC 2.6.1.1
   L-cysteate(1-) + 2-oxoglutarate(2-) <=> 3-sulfonatopyruvate(2-) + L-glutamate(1-)  (cytoplasm)
   Genes: HGNC:4432

7. L-sulfolactate dehydrogenase (NAD+) (SLDx), EC 1.1.1.310
   NAD(1-) + (S)-3-sulfonatolactate(2-) <=> 3-sulfonatopyruvate(2-) + proton + NADH(2-)  (cytoplasm)
   Genes: HGNC:17836 or HGNC:6970

8. 3-mercaptopyruvate sulfurtransferase (MCPST), EC 2.8.1.2
   hydrogen cyanide + 3-mercaptopyruvate => proton + pyruvate + thiocyanate  (cytoplasm)
   Genes: HGNC:7223

9. 3-sulfino-alanine transaminase (irreversible), mitochondrial (3SALATAim), EC 2.6.1.1
   3-sulfino-L-alanine(1-) + 2-oxoglutarate(2-) + proton => 3-sulfinylpyruvic acid + L-glutamate(1-)  (mitochondrion)
   Genes: HGNC:4433

10. 3-sulfinopyruvate hydrolase (spotaneous reaction), mitochondrial (3SPYRSPm), EC 3.13.1
   3-sulfinylpyruvic acid + water => proton + pyruvate + hydrogensulfite  (mitochondrion)

11. cysteine transaminase (mitochondrial) (CYSTAm), EC 2.6.1.1, 2.6.1.3
   2-oxoglutarate(2-) + L-cysteine <=> L-glutamate(1-) + 3-mercaptopyruvate  (mitochondrion)
   Genes: HGNC:4433

12. L-Cysteate:2-oxoglutarate aminotransferase, mitochondrial (LCYSTATm), EC 2.6.1.1
   L-cysteate(1-) + 2-oxoglutarate(2-) <=> 3-sulfonatopyruvate(2-) + L-glutamate(1-)  (mitochondrion)
   Genes: HGNC:4433

13. L-sulfolactate dehydrogenase (NAD+), mitochondrial (SLDxm), EC 1.1.1.310
   NAD(1-) + (S)-3-sulfonatolactate(2-) <=> 3-sulfonatopyruvate(2-) + proton + NADH(2-)  (mitochondrion)
   Genes: HGNC:6971

14. adenylyl-sulfate kinase (ADSK), EC 2.7.1.25
   5'-adenylyl sulfate(2-) + ATP(4-) => ADP(3-) + proton + 3'-phosphonato-5'-adenylyl sulfate(4-)  (cytoplasm)
   Genes: HGNC:8603 or HGNC:8604

15. alanyl aminopeptidase (cys-gly) (AMPTASECG), EC 3.4.11.1, 3.4.11.2, 3.4.11.23
   L-cysteinylglycine + water => L-cysteine + glycine  (cytoplasm)
   Genes: HGNC:500

16. 3,5-bisphosphate nucleotidase (BPNT), EC 3.1.3.7, 3.1.3.97
   water + adenosine 3',5'-bismonophosphate(4-) => AMP(2-) + hydrogenphosphate  (cytoplasm)
   Genes: HGNC:1096

17. L-sulfolactate transport (cytosol to extracellular) (SLDt)
   (S)-3-sulfonatolactate(2-) [cytoplasm] => (S)-3-sulfonatolactate(2-) [extracellular space]

Genes: HGNC:4432, HGNC:4433, HGNC:8603, HGNC:8604, HGNC:500, HGNC:1096, HGNC:7223, HGNC:17836, HGNC:6970, HGNC:6971, HGNC:12388, HGNC:11460